Cardiolipin Biosynthesis CL(16:0/18:1(11Z)/22:5(7Z,10Z,13Z,16Z,19Z)/22:5(4Z,7Z,10Z,13Z,16Z)) (SMP0068648, PW069661)

Organism: Mus musculus
Category: Metabolic

Reactions:
1. NADH + Dihydroxyacetone phosphate + Hydrogen Ion => NAD + Glycerol 3-phosphate; catalyst: Glycerol-3-phosphate dehydrogenase [NAD(+)], cytoplasmic (Gpd1)
2. Palmityl-CoA + Glycerol 3-phosphate => Coenzyme A + LPA(16:0/0:0); catalyst: Glycerol-3-phosphate acyltransferase 1, mitochondrial (Gpam)
3. LPA(16:0/0:0) + cis-Vaccenoyl-CoA => Coenzyme A + PA(16:0/18:1(11Z)); catalyst: 1-acyl-sn-glycerol-3-phosphate acyltransferase epsilon (Agpat5)
4. Transport: PA(16:0/18:1(11Z)) [Mitochondrial Outer Membrane] => PA(16:0/18:1(11Z)) [Mitochondrial Inner Membrane]
5. Cytidine triphosphate + PA(16:0/18:1(11Z)) => CDP-DG(16:0/18:1(11Z)) + Pyrophosphate; catalyst: Phosphatidate cytidylyltransferase 2 (Cds2); EC 2.7.7.41
6. CDP-DG(16:0/18:1(11Z)) + Glycerol 3-phosphate => Cytidine monophosphate + PGP(16:0/18:1(11Z)); catalyst: CDP-diacylglycerol--glycerol-3-phosphate 3-phosphatidyltransferase, mitochondrial (Pgs1); EC 2.7.8.5
7. Water + PGP(16:0/18:1(11Z)) => PG(16:0/18:1(11Z)) + Phosphate; catalyst: Phosphatidylglycerophosphatase and protein-tyrosine phosphatase 1 (Ptpmt1)
8. PG(16:0/18:1(11Z)) + CDP-DG(22:5(7Z,10Z,13Z,16Z,19Z)/22:5(4Z,7Z,10Z,13Z,16Z)) => Cytidine monophosphate + CL(16:0/18:1(11Z)/22:5(7Z,10Z,13Z,16Z,19Z)/22:5(4Z,7Z,10Z,13Z,16Z)); catalyst: Cardiolipin synthase (CMP-forming) (Crls1)

Linked pathways:
Glycolysis via Dihydroxyacetone phosphate

Proteins:
Glycerol-3-phosphate acyltransferase 1, mitochondrial (Gpam, Q61586); Phosphatidylglycerophosphatase and protein-tyrosine phosphatase 1 (Ptpmt1, Q66GT5); CDP-diacylglycerol--glycerol-3-phosphate 3-phosphatidyltransferase, mitochondrial (Pgs1, Q8BHF7); Phosphatidate cytidylyltransferase 2 (Cds2, Q99L43); 1-acyl-sn-glycerol-3-phosphate acyltransferase epsilon (Agpat5, Q9D1E8); Cardiolipin synthase (CMP-forming) (Crls1, Q80ZM8); Glycerol-3-phosphate dehydrogenase [NAD(+)], cytoplasmic (Gpd1, P13707)

Metabolites:
CDP-DG(16:0/18:1(11Z)); CDP-DG(22:5(7Z,10Z,13Z,16Z,19Z)/22:5(4Z,7Z,10Z,13Z,16Z)); CL(16:0/18:1(11Z)/22:5(7Z,10Z,13Z,16Z,19Z)/22:5(4Z,7Z,10Z,13Z,16Z)); Coenzyme A; Cytidine monophosphate; Cytidine triphosphate; Dihydroxyacetone phosphate; Glycerol 3-phosphate; Hydrogen Ion; LPA(16:0/0:0); NAD; NADH; PA(16:0/18:1(11Z)); PG(16:0/18:1(11Z)); PGP(16:0/18:1(11Z)); Palmityl-CoA; Phosphate; Pyrophosphate; Water; cis-Vaccenoyl-CoA

Description:
Cardiolipin (CL) is an important component of the inner mitochondrial membrane where it constitutes about 20% of the total lipid composition. It is essential for the optimal function of numerous enzymes that are involved in mitochondrial energy metabolism (Wikipedia). Cardiolipin biosynthesis occurs mainly in the mitochondria, but there also exists an alternative synthesis route for CDP-diacylglycerol that takes place in the endoplasmic reticulum. This second route may supplement this pathway. All membrane-localized enzymes are coloured dark green in the image. First, dihydroxyacetone phosphate (or glycerone phosphate) from glycolysis is used by the cytosolic enzyme glycerol-3-phosphate dehydrogenase [NAD(+)] to synthesize sn-glycerol 3-phosphate. Second, the mitochondrial outer membrane enzyme glycerol-3-phosphate acyltransferase esterifies an acyl-group to the sn-1 position of sn-glycerol 3-phosphate to form 1-acyl-sn-glycerol 3-phosphate (lysophosphatidic acid or LPA). Third, the enzyme 1-acyl-sn-glycerol-3-phosphate acyltransferase converts LPA into phosphatidic acid (PA or 1,2-diacyl-sn-glycerol 3-phosphate) by esterifying an acyl-group to the sn-2 position of the glycerol backbone. PA is then transferred to the inner mitochondrial membrane to continue cardiolipin synthesis. Fourth, magnesium-dependent phosphatidate cytidylyltransferase catalyzes the conversion of PA into CDP-diacylglycerol. Fifth, CDP-diacylglycerol--glycerol-3-phosphate 3-phosphatidyltransferase synthesizes phosphatidylglycerophosphate (PGP). Sixth, phosphatidylglycerophosphatase and protein-tyrosine phosphatase dephosphorylates PGP to form phosphatidylglycerol (PG). Last, cardiolipin synthase catalyzes the synthesis of cardiolipin by transferring a phosphatidyl group from a second CDP-diacylglycerol to PG. It requires a divalent metal cation cofactor.